Inositol phosphate metabolism in Kluyveromyces marxianus
Subsystem of The Consensus Genome-Scale Metabolic Model of Kluyveromyces marxianus (LabFisUFV/KmarxianusEthanol), a genome-scale metabolic model of Kluyveromyces marxianus. It holds 13 reactions and 17 genes.

- CDP-diacylglycerol + myo-inositol → 1-phosphatidyl-1D-myo-inositol + CMP + H+ in the cytoplasm. CDP-diacylglycerol:myo-inositol 3-phosphatidyltransferase (EC 2.7.8.11), encoded by PIS1 [KLMA_50434].
- 1-phosphatidyl-1D-myo-inositol + ATP → 1-phosphatidyl-1D-myo-inositol 4-phosphate + ADP + H+ in the cytoplasm. ATP:1-Phosphatidyl-1D-myo-inositol 4-phosphotransferase (EC 2.7.1.67), encoded by LSB6 [KLMA_30155] or PIK1 [KLMA_10108] or STT4 [KLMA_30314].
- 1-phosphatidyl-1D-myo-inositol 4-phosphate + ATP → 1-phosphatidyl-D-myo-inositol 4,5-bisphosphate + ADP + H+ in the cytoplasm. ATP:1-phosphatidyl-1D-myo-inositol-4-phosphate 5-phosphotransferase (EC 2.7.1.68), encoded by MSS4 [KLMA_50129].
- 1-phosphatidyl-D-myo-inositol 4,5-bisphosphate + H2O ⇌ 1,2-diacyl-sn-glycerol + 1D-myo-inositol 1,4,5-trisphosphate + H+ in the cytoplasm. 1-Phosphatidyl-1D-myo-inositol-4,5-bisphosphate inositoltrisphosphohydrolase (EC 3.1.4.11), encoded by KLMA_80017 or plc1 [KLMA_80018].
- 1D-myo-inositol 1,4,5-trisphosphate + ATP ⇌ 1D-myo-inositol 1,4,5,6-tetrakisphosphate + ADP + H+ in the cytoplasm. ATP:1D-myo-inositol-1,4,5-trisphosphate 6-phosphotransferase (EC 2.7.1.151), encoded by ARG82 [KLMA_50536].
- 1D-myo-inositol 1,4,5,6-tetrakisphosphate + ATP ⇌ ADP + H+ + myo-inositol 1,3,4,5,6-pentakisphosphate in the cytoplasm. ATP:1D-myo-inositol-1,4,5-trisphosphate 6-phosphotransferase (EC 2.7.1.151), encoded by ARG82 [KLMA_50536].
- 1-phosphatidyl-D-myo-inositol 4,5-bisphosphate + H2O → 1-phosphatidyl-1D-myo-inositol 4-phosphate + phosphate in the cytoplasm. Phosphatidyl-myo-inositol-4,5-bisphosphate 4-phosphohydrolase (EC 3.1.3.36), encoded by INP51 [KLMA_50389] or INP53 [KLMA_60227] or INP54 [KLMA_60281].
- H2O + phosphatidylinositol-3,4,5-trisphosphate ⇌ 1-phosphatidyl-D-myo-inositol 4,5-bisphosphate + phosphate in the cytoplasm. Phosphatidylinositol-3,4,5-trisphosphate 3-phosphohydrolase (EC 3.1.3.67), encoded by TEP1 [KLMA_60260].
- 1-phosphatidyl-1D-myo-inositol + ATP → 1-phosphatidyl-1D-myo-inositol 3-phosphate + ADP + H+ in the cytoplasm. ATP:1-phosphatidyl-1D-myo-inositol 3-phosphotransferase (EC 2.7.1.137), encoded by VPS34 [KLMA_50575].
- 1-phosphatidyl-1D-myo-inositol 3-phosphate + H2O → 1-phosphatidyl-1D-myo-inositol + phosphate in the cytoplasm. 1-Phosphatidyl-1D-myo-inositol 3-phosphate 3-phosphohydrolase (EC 3.1.3.64), encoded by SAC1 [KLMA_30028] or YMR1 [KLMA_70102].
- 1-phosphatidyl-1D-myo-inositol 3-phosphate + ATP ⇌ 1-phosphatidyl-1D-myo-inositol 3,5-bisphosphate + ADP + H+ in the cytoplasm. ATP:1-phosphatidyl-1D-myo-inositol-3-phosphate 5-phosphotransferase (EC 2.7.1.150), encoded by FAB1 [KLMA_20473].
- D-myo-inositol 1,3-bisphosphate + H2O → 1D-myo-inositol 1-phosphate + phosphate in the cytoplasm. D-myo-Inositol-1,3-bisphosphate 3-phosphohydrolase (EC 3.1.3.64), encoded by SAC1 [KLMA_30028] or YMR1 [KLMA_70102].
- ADP + H+ + myo-inositol hexakisphosphate → ATP + myo-inositol 1,3,4,5,6-pentakisphosphate in the cytoplasm. ATP:1D-myo-inositol 1,3,4,5,6-pentakisphosphate 2-phosphotransferase (EC 2.7.1.158), encoded by IPK1 [KLMA_70370].

Genes: PIS1, SAC1, YMR1, LSB6, PIK1, STT4, VPS34, KLMA_80017, plc1, MSS4, INP51, INP53, INP54, TEP1, IPK1, ARG82, FAB1